One subsystem of KBase model GCF_001586195.1, a genome-scale metabolic model of Solibacillus silvestris: 21 reactions and 32 genes.
The model file names no subsystems; reactions are grouped by the subsystem or pathway that their identifiers have in BiGG, VMH, KEGG or MetaCyc, so a group may be only a fragment of its pathway.

reaction | equation | compartment | EC | gene rule | PMID
(2S,3S)-3-hydroxy-2-methylbutanoyl-CoA:NAD+ oxidoreductase | NAD + 2-methyl-3-hydroxy-butyryl-CoA <-> NADH + H+ + 2-Methylacetoacetyl-CoA | cytosol | 1.1.1.178, 1.1.1.35 | SOLI23_RS13325 and SOLI23_RS13790 and SOLI23_RS08565 | -
acetyl-CoA:propanoyl-CoA 2-C-acetyltransferase | Acetyl-CoA + Propionyl-CoA <-> CoA + 2-Methylacetoacetyl-CoA | cytosol | 2.3.1.16, 2.3.1.9 | SOLI23_RS01395 or (SOLI23_RS09585 and SOLI23_RS13320 and SOLI23_RS05460 and SOLI23_RS04575 and SOLI23_RS05450 and SOLI23_RS15745 and SOLI23_RS13785) | -
2-methylpropanoyl-CoA:enzyme N6-(dihydrolipoyl)lysine S-(2-methylpropanoyl)transferase | Dihydrolipoamide + Isobutyryl-CoA <-> CoA + S-(2-Methylpropionyl)-dihydrolipoamide | cytosol | 2.3.1.168 | SOLI23_RS10200 | -
rxn07431 | Lipoamide + 2-Methyl-1-hydroxypropyl-TPP <-> TPP + S-(2-Methylpropionyl)-dihydrolipoamide | cytosol | 1.2.4.4 | SOLI23_RS10210 and SOLI23_RS10205 | -
rxn07434 | TPP + H+ + 3MOP -> CO2 + 2-Methyl-1-hydroxybutyl-TPP | cytosol | 1.2.4.4 | SOLI23_RS10210 and SOLI23_RS10205 | -
rxn07435 | Lipoamide + 2-Methyl-1-hydroxybutyl-TPP <-> TPP + S-(2-Methylbutanoyl)-dihydrolipoamide-E | cytosol | 1.2.4.4 | SOLI23_RS10210 and SOLI23_RS10205 | -
rxn07433 | Lipoamide + 3-Methyl-1-hydroxybutyl-TPP <-> TPP + S-(3-Methylbutanoyl)-dihydrolipoamide-E | cytosol | 1.2.4.4 | SOLI23_RS10210 and SOLI23_RS10205 | -
rxn07430 | TPP + H+ + 3-Methyl-2-oxobutanoate -> CO2 + 2-Methyl-1-hydroxypropyl-TPP | cytosol | 1.2.4.4 | SOLI23_RS10210 and SOLI23_RS10205 | -
rxn07432 | TPP + H+ + 4MOP -> CO2 + 3-Methyl-1-hydroxybutyl-TPP | cytosol | 1.2.4.4 | SOLI23_RS10210 and SOLI23_RS10205 | -
3-methylbutanoyl-CoA:enzyme N6-(dihydrolipoyl)lysine S-(3-methylbutanoyl)transferase | Dihydrolipoamide + Isovaleryl-CoA <-> CoA + S-(3-Methylbutanoyl)-dihydrolipoamide-E | cytosol | 2.3.1.168 | SOLI23_RS10200 | -
(S)-2-methylbutanoyl-CoA:enzyme N6-(dihydrolipoyl)lysine S-(2-methylbutanoyl)transferase | Dihydrolipoamide + 2-Methylbutyryl-CoA <-> CoA + S-(2-Methylbutanoyl)-dihydrolipoamide-E | cytosol | 2.3.1.168 | SOLI23_RS10200 | -
L-Isoleucine:2-oxoglutarate aminotransferase | 2-Oxoglutarate + L-Isoleucine <-> L-Glutamate + 3MOP | cytosol | 2.6.1.42 | SOLI23_RS04490 | -
L-Valine:2-oxoglutarate aminotransferase | 2-Oxoglutarate + L-Valine <-> L-Glutamate + 3-Methyl-2-oxobutanoate | cytosol | 2.6.1.42, 2.6.1.6 | SOLI23_RS04490 | -
L-Leucine:2-oxoglutarate aminotransferase | 2-Oxoglutarate + L-Leucine <-> L-Glutamate + 4MOP | cytosol | 2.6.1.42, 2.6.1.6, 2.6.1.67 | SOLI23_RS04490 | -
L-leucine:NAD+ oxidoreductase(deaminating) | H2O + NAD + L-Leucine <-> NADH + NH3 + H+ + 4MOP | cytosol | 1.4.1.9 | SOLI23_RS10220 | -
L-Valine:NAD+ oxidoreductase(deaminating) | H2O + NAD + L-Valine <-> NADH + NH3 + H+ + 3-Methyl-2-oxobutanoate | cytosol | 1.4.1.-, 1.4.1.23, 1.4.1.9 | SOLI23_RS10220 | -
(S)-3-Hydroxyisobutyryl-CoA hydro-lyase | H2O + Methacrylyl-CoA <-> (S)-3-Hydroxyisobutyryl-CoA | cytosol | 4.2.1.17 | SOLI23_RS04315 and SOLI23_RS03015 and SOLI23_RS06005 and SOLI23_RS13730 and SOLI23_RS15225 and SOLI23_RS12040 and SOLI23_RS18380 and SOLI23_RS15075 and SOLI23_RS13795 and SOLI23_RS05515 and SOLI23_RS08045 | -
(2S,3S)-3-Hydroxy-2-methylbutanoyl-CoA hydro-liase | 2-methyl-3-hydroxy-butyryl-CoA <-> H2O + Tiglyl-CoA | cytosol | 4.2.1.17 | (SOLI23_RS04315 and SOLI23_RS03015 and SOLI23_RS06005 and SOLI23_RS13730 and SOLI23_RS15225 and SOLI23_RS12040 and SOLI23_RS18380 and SOLI23_RS15075 and SOLI23_RS13795 and SOLI23_RS05515 and SOLI23_RS08045) or SOLI23_RS13325 | -
Methylmalonyl-CoA epimerase | L-methylmalonyl-CoA <-> D-methylmalonyl-CoA | cytosol | 5.1.99.1 | SOLI23_RS10170 | -
(R)-Methylmalonyl-CoA CoA-carbonylmutase | L-methylmalonyl-CoA <-> Succinyl-CoA | cytosol | 5.4.99.2 | SOLI23_RS10190 and SOLI23_RS10195 and SOLI23_RS01420 | -
3-Methylcrotonoyl-CoA:carbon-dioxide ligase (ADP-forming) | ATP + H2CO3 + Dimethylacryloyl-CoA <-> ADP + Phosphate + H+ + 3-Methylglutaconyl-CoA | cytosol | 6.4.1.4 | SOLI23_RS03030 | -

Subsystem: Valine, leucine and isoleucine degradation